Atrazine degradation in Limosilactobacillus reuteri
Subsystem of Lactobacillus reuteri strain 105i (Tjmoutinho/Lactobacillus), a genome-scale metabolic model of Limosilactobacillus reuteri. It holds 4 reactions and 3 genes.
The model file names no subsystems; reactions are grouped by the subsystem or pathway that their identifiers have in BiGG, VMH, KEGG or MetaCyc, so a group may be only a fragment of its pathway.

- H2O + H+ + Cyromazine <-> NH3 + N-Cyclopropylammeline in the cytosol. rxn04779 (EC 3.5.4.-), encoded by 1598_._341_._peg_._1964.
- H2O + H+ + N-Cyclopropylammeline <-> NH3 + N-Cyclopropylammelide in the cytosol. rxn04780 (EC 3.5.4.-), encoded by 1598_._341_._peg_._1964.
- H2O + H+ + N-Cyclopropylammelide <-> Cyanuric acid + Cyclopropylamine in the cytosol. rxn04781 (EC 3.5.4.-), encoded by 1598_._341_._peg_._1964.
- H2O + Biuret <-> NH3 + Allophanate in the cytosol. biuret amidohydrolase (EC 3.5.1.84), encoded by 1598_._341_._peg_._1978 or 1598_._341_._peg_._505.

Genes: 1598_._341_._peg_._1964, 1598_._341_._peg_._1978, 1598_._341_._peg_._505